One subsystem of PS_utrecht_gapfilled_RCH2-xylose (NJPBioInfoProjects/bf768_final_project_psimiae_database), a genome-scale metabolic model of an organism or community that the file does not name: 10 reactions and 2 genes.
The model file names no subsystems; reactions are grouped by the subsystem or pathway that their identifiers have in BiGG, VMH, KEGG or MetaCyc, so a group may be only a fragment of its pathway.

1. (R)-Pantoate:NADP+ 2-oxidoreductase, EC 1.1.1.169
   NADP + Pantoate <=> NADPH + H+ + 2-Dehydropantoate  (cytosol)
   Genes: PS417_08445 and PS417_22515

2. pyruvate:pyruvate acetaldehydetransferase (decarboxylating), EC 2.2.1.6
   2 Pyruvate + H+ => CO2 + ALCTT  (cytosol)

3. 2,3-Dihydroxy-3-methylbutanoate:NADP+ oxidoreductase (isomerizing), EC 1.1.1.86
   ALCTT + H+ + NADPH => NADP + 2,3-Dihydroxy-isovalerate  (cytosol)

4. 2,3-Dihydroxy-3-methylbutanoate hydro-lyase, EC 4.2.1.9
   2,3-Dihydroxy-isovalerate => 3-Methyl-2-oxobutanoate + H2O  (cytosol)

5. 5,10-Methylenetetrahydrofolate:3-methyl-2-oxobutanoate hydroxymethyltransferase, EC 2.1.2.11
   5-10-Methylenetetrahydrofolate + H2O + 3-Methyl-2-oxobutanoate => Tetrahydrofolate + 2-Dehydropantoate  (cytosol)

6. Pantothenate amidohydrolase, EC 3.5.1.22
   beta-Alanine + Pantoate => PAN + H2O  (cytosol)

7. ATP:pantothenate 4'-phosphotransferase, EC 2.7.1.33
   PAN + ATP => ADP + 4-phosphopantothenate + H+  (cytosol)

8. (R)-4'-Phosphopantothenate:L-cysteine ligase, EC 6.3.2.5, 6.3.2.51
   L-Cysteine + 4-phosphopantothenate + ATP => AMP + PPi + (R)-4'-Phosphopantothenoyl-L-cysteine + 2 H+  (cytosol)

9. N-[(R)-4'-Phosphopantothenoyl]-L-cysteine carboxy-lyase, EC 4.1.1.36
   H+ + (R)-4'-Phosphopantothenoyl-L-cysteine => CO2 + Phosphopantetheine  (cytosol)

10. [Acyl-carrier-protein] 4'-pantetheine-phosphohydrolase, EC 3.1.4.14
   apo-ACP + 2 H+ + Phosphopantetheine => H2O + ACP  (cytosol)

Subsystem: Pantothenate and CoA biosynthesis